Triacylglycerol Metabolism TG(10:0/12:0/26:0) (SMP0006889, PW007747)

Organism: Saccharomyces cerevisiae
Category: Metabolite Pathway / Metabolic

Description
A triglyceride (TG, triacylglycerol, TAG, or triacylglyceride) is an ester derived from glycerol and three fatty acids. The biosynthesis of triacylglycerol is localized to the endoplasmic reticulum membrane and starts with glycerol 3-phosphate reacting with acyl-CoA through a glycerol-3-phosphate O-acyltransferase resulting in the release of lysophosphatidic acid (LPA). This, in turn, reacts with an acyl-CoA through a lipase complex resulting in the release of CoA and phosphatidic acid. Phosphatidic acid reacts with water through a phosphatidic acid phosphohydrolase 1 resulting in the release of a phosphate and a diacylglycerol. This reaction can be reversed through a CTP-dependent diacylglycerol kinase. The diacylglycerol reacts in the endoplasmic reticulum with an acyl-CoA through a diacylglycerol O-acyltransferase resulting in the release of coenzyme A and a triacylglycerol. Triacylglycerol metabolism begins with a reaction with water through lipase resulting in the release of a fatty acid, hydrogen ion, and a diacylglycerol. Diacylglycerol then reacts with a lipase 3 resulting in the release of a fatty acid and a monoacylglycerol. Monoacylglycerol reacts with monoglyceride lipase resulting in the release of a fatty acid in glycerol.

Reactions
1. long-chain fatty acyl-CoA + Glycerol 3-phosphate => Coenzyme A + LPA(10:0/0:0); catalysed by Glycerol-3-phosphate O-acyltransferase (GPT2, SCT1); EC 2.3.1.15,2.3.1.42
2. LPA(10:0/0:0) + long-chain fatty acyl-CoA => Coenzyme A + PA(10:0/12:0); catalysed by oleoyl-CoA: lysophosphatidate acyltransferase (LOA1, ALE1, TGL4, SLC1, TGL5); EC 2.3.1.23,2.3.1.51
3. PA(10:0/12:0) + Water => DG(10:0/26:0/0:0) + Phosphate; catalysed by Phosphatidic acid phosphohydrolase 1 (PAH1); EC 3.1.3.4
4. Cytidine triphosphate + DG(10:0/26:0/0:0) => PA(10:0/12:0) + CDP + Hydrogen Ion; catalysed by CTP-dependent diacylglycerol kinase 1 (DGK1); EC 2.7.1.174
5. long-chain fatty acyl-CoA + DG(10:0/26:0/0:0) => Coenzyme A + TG(10:0/12:0/26:0); catalysed by Diacylglycerol O-acyltransferase 1 (DGA1); EC 2.3.1.20,2.3.1.22
6. TG(10:0/12:0/26:0) + Water => Hydrogen Ion + Fatty Acid + DG(10:0/26:0/0:0); catalysed by triacylglycerol lipase complex (TGL3, TGL4, TGL5, TGL1, TGL2); EC 3.1.1.13
7. Water + DG(10:0/26:0/0:0) => Palmitic acid + Hydrogen Ion + MG(12:0/0:0/0:0); catalysed by Lipase 3 (TGL3); EC 3.1.1.3
8. Water + MG(12:0/0:0/0:0) => Glycerol + Palmitic acid + Hydrogen Ion; catalysed by Monoglyceride lipase (YJU3); EC 3.1.1.23
9. DG(10:0/26:0/0:0) + MG(12:0/0:0/0:0) => TG(10:0/12:0/26:0)
10. long-chain fatty acyl-CoA + Glycerol 3-phosphate => Coenzyme A + LPA(10:0/0:0); catalysed by glycerol-3-phosphate O-acyltransferase / dihydroxyacetone phosphate acyltransferase (GPT2); EC 2.3.1.15,2.3.1.42

Proteins
Lipase 3 (TGL3, P40308); Lipase 2 (TGL2, P54857); Lipase 5 (TGL5, Q12043); Lipase 4 (TGL4, P36165); Diacylglycerol O-acyltransferase 1 (DGA1, Q08650); Sterol esterase TGL1 (TGL1, P34163); Monoglyceride lipase (YJU3, P28321); Glycerol-3-phosphate O-acyltransferase 2 (GPT2, P36148); Glycerol-3-phosphate O-acyltransferase 1 (SCT1, P32784); acyl-CoA:lyso-phospholipid acyltransferase (ALE1, Q08548); Probable 1-acyl-sn-glycerol-3-phosphate acyltransferase (SLC1, P33333); Lysophosphatidic acid:oleoyl-CoA acyltransferase 1 (LOA1, Q06508); glycerol-3-phosphate O-acyltransferase / dihydroxyacetone phosphate acyltransferase (GPT2, P36148); CTP-dependent diacylglycerol kinase 1 (DGK1, Q12382); Phosphatidic acid phosphohydrolase 1 (PAH1, P32567)

Metabolites
CDP; Coenzyme A; Cytidine triphosphate; DG(10:0/26:0/0:0); Fatty Acid; Glycerol; Glycerol 3-phosphate; Hydrogen Ion; LPA(10:0/0:0); MG(12:0/0:0/0:0); PA(10:0/12:0); Palmitic acid; Phosphate; TG(10:0/12:0/26:0); Water; long-chain fatty acyl-CoA

References
PMID 10515935, PMID 16916618, PMID 16267052, PMID 22345606, PMID 11544256, PMID 8196765, PMID 24374639, PMID 7608137, PMID 1332308, PMID 9169874, PMID 8972579, PMID 8203164, PMID 8408076, PMID 9169867